Degradation of aromatic compounds - Thermococcus barophilus
KEGG pathway tba01220
Organism: Thermococcus barophilus (Prokaryotes > Archaea > Methanobacteriota > Thermococcus)
Derived from the reference map by orthology, which does not show that the pathway is active here.
Only part of this genome's gene assignments is listed here.
Class: Pathway map

Microorganisms are known to be capable of degrading diverse chemical substances including man-made chemicals in the environment that are mostly aromatic compounds. This diagram illustrates combination patterns of reaction modules for biodegradation of aromatic compounds, consisting of three main types of ring dihydroxylation modules, followed by meta- or ortho-cleavage modules, together with an optional preprocessing module for converting methyl group to carboxyl group on the aromatic ring.

Reactions
* Phenol => 4-Hydroxybenzoate. 4-Hydroxybenzoate <=> Phenol + CO2 (R01238, EC 4.1.1.61). Catalysed by flavin prenyltransferase: TERMP_00320.
